AGORA2 Helicobacter pylori Hp A 6, a genome-scale metabolic model of Helicobacter pylori Hp A 6: subsystems with one or two reactions
Reactions are grouped by the subsystem they have in other AGORA2 strains.

1. 2-Dehydro-3-deoxy-L-arabinonate hydro-lyase, EC 4.2.1.43
   2-Dehydro-3-deoxy-L-pentonate → 2,5-Dioxopentanoate + H2O  (cytoplasm)
   Genes: WP_000659788.1 or DV51_RS02960
2. L-Gulono-1,4-lactone lactonohydrolase
   L-gulono-1,4-lactone + H2O ⇌ L-gulonate + H+  (cytoplasm)
   Genes: WP_000174005.1
Subsystem: Ascorbate and aldarate metabolism

1. 4-oxalocrotonate tautomerase, EC 5.3.2.6
   2-Hydroxymuconate ⇌ 4-Oxalocrotonate  (cytoplasm)
   Genes: DV51_RS07090
Subsystem: Benzoate degradation

1. 2-hydroxyglutarate dehydrogenase, EC 1.1.99.2
   2-Oxoglutarate + H+ + NADH ⇌ 2-hydroxyglutarate + NAD+  (cytoplasm)
   Genes: WP_000285086.1
Subsystem: Butanoate metabolism

1. 2-Isopentenyl-diphosphate:ATP delta2-isopentenyltransferase
   ATP + Dimethylallyl diphosphate + H+ ⇌ Isopentenyladenosine-5-triphosphate + Diphosphate  (cytoplasm)
   Genes: DV51_RS08735 or WP_000636102.1
2. 2-Isopentenyl-diphosphate:ADP delta2-isopentenyltransferase
   ADP + Dimethylallyl diphosphate + H+ ⇌ Isopnetenyladenosine-5-diphosphate + Diphosphate  (cytoplasm)
   Genes: WP_000636102.1 or DV51_RS08735
Subsystem: Zeatin biosynthesis

1. 3-Hydroxypropionyl-CoA hydro-lyase
   3-hydroxypropanoyl-CoA(4-) ⇌ H2O + acryloyl-CoA(4-)  (cytoplasm)
   Genes: DV51_RS04440 or WP_001124012.1
Subsystem: Carbon fixation pathways in prokaryotes

1. 4 hydroxybenzoate carboxy lyase phenol forming
   4-hydroxybenzoate + H+ ⇌ CO2 + Phenol  (cytoplasm)
   Genes: WP_000226198.1
2. Acylamide aminohydrolase, EC 3.5.1.4
   Benzamide + H2O → benzoate + Ammonium  (cytoplasm)
   Genes: DV51_RS04180
Subsystem: Aminobenzoate degradation

1. UDP-apiose:apigenin 7-O-beta-D-glucoside 2-O-beta-D-apiofuranosyltransferase
   Apigenin 7-O-beta-D-glucoside + UDP-apiose ⇌ Apigenin 7-O-[beta-D-apiosyl-(1->2)-beta-D-glucoside] + H+ + UDP  (cytoplasm)
   Genes: DV51_RS04115
Subsystem: Plant polysaccharide degradation

1. Adenine Phosphoribosyltransferase, EC 2.4.2.7, 2.4.2.8
   Adenine + 5-Phospho-alpha-D-ribose 1-diphosphate → AMP + Diphosphate  (cytoplasm)
   Genes: WP_001006105.1 or DV51_RS05365
2. Guanine Phosphoribosyltransferase, EC 2.4.2.22, 2.4.2.7, 2.4.2.8
   Guanine + 5-Phospho-alpha-D-ribose 1-diphosphate → GMP + Diphosphate  (cytoplasm)
   Genes: DV51_RS06130
Subsystem: Nucleotide salvage pathway

1. biuret amidohydrolase
   Biuret + H2O ⇌ Allophanate + Ammonium  (cytoplasm)
   Genes: WP_001185863.1 or DV51_RS06430
2. Biuret amidohydrolase
   Biuret + H2O + H+ ⇌ CO2 + Ammonium + Urea  (cytoplasm)
   Genes: WP_001185863.1 or DV51_RS06430
Subsystem: Atrazine degradation

1. Benzamide diffusion extracellular to periplasm
   Benzamide [extracellular] ⇌ Benzamide [periplasm]
Subsystem: Transport, extracellular

1. (3S)-citryl-CoA oxaloacetate-lyase (acetyl-CoA-forming)
   (3S)-Citryl-CoA ⇌ Acetyl-CoA + H+ + Oxaloacetate  (cytoplasm)
   Genes: WP_000208839.1 or DV51_RS04175
Subsystem: C5-branched dibasic acid metabolism

1. Cytochrome c peroxidase, EC 1.11.1.5
   2 Ferrocytochrome C + Hydrogen peroxide + 2 H+ → 2 Ferricytochrome c + 2 H2O  (cytoplasm)
   Genes: WP_001884374.1
2. Inorganic Diphosphatase, EC 3.6.1.1
   H2O + Diphosphate → H+ + 2 phosphate  (cytoplasm)
   Genes: DV51_RS05590 or WP_001047002.1
Subsystem: Oxidative phosphorylation

1. Diphosphomevalonate Decarboxylase, Cytosol
   (R)-5-Diphosphomevalonate + ATP → ADP + CO2 + Isopentenyl diphosphate + phosphate  (cytoplasm)
   Genes: WP_001884236.1
2. (2E,6E)-farnesyl-diphosphate diphosphate-lyase(alpha-farnesene-forming)
   Farnesyl diphosphate ⇌ alpha-Farnesene + Diphosphate  (cytoplasm)
   Genes: DV51_RS05815 or WP_001094081.1
Subsystem: Squalene and cholesterol synthesis

1. glutamyl-tRNA reductase, EC 1.2.1.70
   L-Glutamyl-tRNA(Glu) + H+ + NADPH → L-Glutamate 1-semialdehyde + NADP+ + tRNA (Glu)  (cytoplasm)
   Genes: DV51_RS03905 or WP_000418350.1
2. Glutamyl-tRNA synthetase, EC 6.1.1.17
   ATP + L-glutamate + tRNA (Glu) → AMP + L-Glutamyl-tRNA(Glu) + Diphosphate  (cytoplasm)
   Genes: DV51_RS04895
Subsystem: tRNA Charging

1. Glycolate oxidase, EC 1.1.3.15
   glycolate + O2 → glyoxylate + Hydrogen peroxide  (cytoplasm)
   Genes: DV51_RS05060
2. (S)-2-Hydroxy-acid:oxygen 2-oxidoreductase
   O2 + (S)-2-Hydroxy acid ⇌ 2-Oxocarboxylate + Hydrogen peroxide  (cytoplasm)
   Genes: DV51_RS05060
Subsystem: Glyoxylate and dicarboxylate metabolism

1. geranial:NAD+ oxidoreductase
   H2O + NAD+ + trans-Citral ⇌ Geranic acid + 2 H+ + NADH  (cytoplasm)
   Genes: DV51_RS08510 or WP_000860886.1
Subsystem: Geraniol degradation

1. Sphingomyelin Phosphodiesterase, EC 3.1.4.12
   H2O + sphingomyelin betaine → choline phosphate(1-) + N-acylsphingosine + H+  (cytoplasm)
   Genes: WP_001228595.1 or DV51_RS03270
Subsystem: Sphingolipid metabolism

1. Cystathionine Gamma-Lyase, EC 4.4.1.1
   H2O + selenomethionine ⇌ 2-Oxobutanoate + Methaneselenol + Ammonium  (cytoplasm)
   Genes: 992052.3.170.peg
2. Selanocystathionine Beta-Synthase, EC 4.2.1.22
   Selenohomocysteine + L-serine → H2O + Selenocystathionine  (cytoplasm)
   Genes: DV51_RS03285
Subsystem: Selenoamino acid metabolism

1. iad[c] amidohydrolase, EC 3.5.1.4
   H2O + Indole-3-acetamide → indole-3-acetate + Ammonium  (cytoplasm)
   Genes: DV51_RS04180
2. Imidazolonepropionase, EC 3.5.2.7
   4-Imidazolone-5-propanoate + H2O → N-Formimidoyl-L-glutamate + H+  (cytoplasm)
   Genes: WP_000604495.1 or DV51_RS10140
Subsystem: Histidine metabolism

1. 3-Sulfoalanine Carboxy-Lyase, EC 4.1.1.15, 4.1.1.29
   L-cysteate(1-) + H+ → CO2 + Taurine  (cytoplasm)
   Genes: DV51_RS04800 or WP_001158584.1
2. L-arginine:taurine amidinotransferase
   L-arginine + Taurine ⇌ Ornithine + Taurocyamine  (cytoplasm)
   Genes: WP_001155080.1 or DV51_RS09940
Subsystem: Taurine and hypotaurine metabolism

1. [Protein]-L-serine epimerase
   Protein serine ⇌ [Protein]-D-serine  (cytoplasm)
   Genes: DV51_RS05255 or WP_000690377.1
2. ATP:protein-L-histidine N(pi)-phosphotransferase
   ATP + Protein histidine → ADP + H+ + Protein N-pros-phosphohistidine  (cytoplasm)
   Genes: WP_000404840.1 or DV51_RS06985
Subsystem: Histone phosphorylation

1. cis-2-Methyl-5-isopropylhexa-2,5-dienal dehydrogenase
   cis-2-Methyl-5-isopropylhexa-2,5-dienal + H2O + NAD+ ⇌ cis-2-Methyl-5-isopropylhexa-2,5-dienoic acid + 2 H+ + NADH  (cytoplasm)
   Genes: DV51_RS08510 or WP_000860886.1
2. trans-2-Methyl-5-isopropylhexa-2,5-dienal dehydrogenase
   H2O + NAD+ + trans-2-Methyl-5-isopropylhexa-2,5-dienal ⇌ 2 H+ + NADH + trans-2-Methyl-5-isopropylhexa-2,5-dienoic acid  (cytoplasm)
   Genes: WP_000860886.1 or DV51_RS08510
Subsystem: Limonene and pinene degradation

1. Spore photoproduct lyase (EC 4.1.99.-)
   2-Methylnaphthalene + Fumarate → Naphthyl-2-methyl-succinic acid  (cytoplasm)
   Genes: WP_000603413.1
Subsystem: Naphthalene degradation

1. (Z)-phenylacetaldehyde-oxime hydro-lyase
   (Z)-Phenylacetaldehyde oxime ⇌ Benzyl cyanide + H2O  (cytoplasm)
   Genes: DV51_RS07175 or WP_000917973.1
Subsystem: Cyanoamino acid metabolism

1. Sucrose:sucrose 1F-beta-D-fructosyltransferase
   2 Sucrose ⇌ 1F-beta-D-Fructosylsucrose + D-glucose  (cytoplasm)
   Genes: WP_000559409.1
Subsystem: Starch and sucrose metabolism

1. S-Adenosyl-L-methionine:unsaturated-phospholipid methyltransferase
   S-Adenosyl-L-methionine + Phospholipid olefinic fatty acid ⇌ S-Adenosyl-L-homocysteine + H+ + Phospholipid methylene fatty acid  (cytoplasm)
   Genes: DV51_RS09880
Subsystem: Isoquinoline alkaloid biosynthesis

1. Peptide-methionine thioredoxin-disulfide S-oxidoreductase
   H2O + Peptide-L-methionine + Oxidized thioredoxin ⇌ Peptide-L-methionine (R)-S-oxide + Reduced thioredoxin  (cytoplasm)
   Genes: WP_000866569.1 or DV51_RS03830
Subsystem: Others

1. Isocitrate:NADP+ Oxidoreductase (Decarboxylating) Ec:1.1.1.42
   Isocitrate + NADP+ ⇌ oxalatosuccinate(3-) + H+ + NADPH  (cytoplasm)
   Genes: DV51_RS02880
2. Oxalosuccinate:NADP+ Oxidoreductase (Decarboxylating) Ec:1.1.1.42
   oxalatosuccinate(3-) + H+ → 2-Oxoglutarate + CO2  (cytoplasm)
   Genes: DV51_RS02880
Subsystem: Unassigned

1. ATP:Pantothenate 4-Phosphotransferase, EC 2.7.1.33
   N-[(R)-pantothenoyl]-L-cysteinate + ATP ⇌ N-((R)-4-Phosphopantothenoyl)-L-cysteine + ADP + H+  (cytoplasm)
   Genes: WP_025445057.1
Subsystem: CoA catabolism

1. Alcohol Dehydrogenase Bile Acid Biosynthesis
   NAD+ + 5beta-cholestane-3alpha,7alpha,26-triol ⇌ H+ + NADH + 3alpha,7alpha-dihydroxy-5beta-cholestan-26-al  (cytoplasm)
   Genes: DV51_RS04420 or DV51_RS10150
Subsystem: Bile acid synthesis